One subsystem of Path2Models BMID000000142602, a genome-scale metabolic model of Pantoea ananatis PA13: 30 reactions and 27 genes.
The model assigns no subsystems; reactions are grouped by the KEGG pathway of their KEGG reaction, so a group may be only a fragment of its pathway. Arrows are two-way because the pipeline did not curate directions.

reaction | equation | compartment | EC | gene rule | PMID
D-Ribulose-5-phosphate 3-epimerase | D-xylulose 5-phosphate(2-) <=> D-ribulose 5-phosphate(2-) | intracellular | 5.1.3.1 | rpe [PAGR_g0370] | -
ATP:D-ribulose 5-phosphotransferase | H(+) + D-ribulose 5-phosphate(2-) + ADP <=> ATP + D-Ribulose | intracellular | 2.7.1.16, 2.7.1.47 | PAGR_RS11680 [PAGR_g2286] | -
3-dehydro-L-gulonate-6-phosphate carboxy-lyase | H(+) + 3-dehydro-L-gulonate 6-phosphate <=> L-xylulose 5-phosphate(2-) + CO(2) | intracellular | 4.1.1.85 | ulaD [PAGR_g3917] | -
L-ribulose-5-phosphate 3-epimerase | L-xylulose 5-phosphate(2-) <=> L-ribulose 5-phosphate(2-) | intracellular | 5.-.-.-, 5.1.3.1, 5.1.3.22 | PAGR_RS20115 [PAGR_g3918] | -
ATP:L-ribulose 5-phosphotransferase | H(+) + ADP + L-ribulose 5-phosphate(2-) <=> L-Ribulose + ATP | intracellular | 2.7.1.16 | PAGR_RS11680 [PAGR_g2286] | -
L-Arabinose aldose-ketose-isomerase | L-arabinopyranose <=> L-Ribulose | intracellular | 5.3.1.4 | araA [PAGR_g2287] | -
L-ribulose-5-phosphate 4-epimerase | D-xylulose 5-phosphate(2-) <=> L-ribulose 5-phosphate(2-) | intracellular | 5.1.3.4 | araD [PAGR_g2050] or araD [PAGR_g3919] | -
ATP:L-xylulose 5-phosphotransferase | H(+) + L-xylulose 5-phosphate(2-) + ADP <=> ATP + L-Xylulose | intracellular | 2.7.1.53 | PAGR_RS20105 [PAGR_g3916] | -
ATP:L-xylulose 1-phosphotransferase | ATP + L-Xylulose <=> ADP + L-Xylulose 1-phosphate | intracellular | 2.7.1.5 | rhaB [PAGR_g1591] | -
L-xylulose 1-phosphate glycolaldehyde-lyase (glycerone-phosphate-forming) | H(+) + glycolaldehyde + glycerone phosphate <=> L-Xylulose 1-phosphate | intracellular | 4.1.2.19 | rhaD [PAGR_g1593] | -
ATP:3-dehydro-L-gulonate 6-phosphotransferase | H(+) + 3-dehydro-L-gulonate 6-phosphate + ADP <=> ATP + 3-dehydro-L-gulonate | intracellular | 2.7.1.53 | PAGR_RS20105 [PAGR_g3916] | -
3-Dehydro-L-gulonate:NAD+ 2-oxidoreductase | H(+) + NADH(2-) + 2,3-diketogulonate <=> 3-dehydro-L-gulonate + NAD(+) | intracellular | 1.1.1.130 | yiaK [PAGR_g3913] | -
3-Dehydro-L-gulonate:NADP+ 2-oxidoreductase | H(+) + NADPH + 2,3-diketogulonate <=> NADP(+) + 3-dehydro-L-gulonate | intracellular | 1.1.1.130 | yiaK [PAGR_g3913] | -
2,5-dioxopentanoate:NADP+ 5-oxidoreductase | H2O + NADP(+) + 2,5-dioxopentanoate <=> 2 H(+) + 2-oxoglutarate + NADPH | intracellular | 1.2.1.-, 1.2.1.26, 1.2.1.3 | exaC [PAGR_g2582] or exaC [PAGR_g3222] | -
D-arabinitol:NAD 4-oxidoreductase | H(+) + NADH(2-) + D-Xylulose <=> D-arabinitol + NAD(+) | intracellular | 1.1.1.11 | dalD [PAGR_g1370] | -
UDP-glucose:NAD+ 6-oxidoreductase | H2O + UDP-D-glucose(2-) + 2 NAD(+) <=> 3 H(+) + 2 NADH(2-) + UDP-alpha-D-glucuronate(3-) | intracellular | 1.1.1.22 | PAGR_RS10250 [PAGR_g2000] | -
D-Mannonate:NAD+ 5-oxidoreductase | H(+) + NADH(2-) + D-fructuronate <=> D-mannonate + NAD(+) | intracellular | 1.1.1.57 | PAGR_RS21920 [PAGR_p076] | -
D-mannonate hydro-lyase | H2O + 2-dehydro-3-deoxy-D-gluconate <=> D-mannonate | intracellular | 4.2.1.8 | uxuA [PAGR_g0288] | -
D-Altronate:NAD+ 3-oxidoreductase | H(+) + NADH(2-) + D-Tagaturonate <=> D-altronate + NAD(+) | intracellular | 1.1.1.57, 1.1.1.58 | PAGR_RS02995 [PAGR_g0578] | -
D-altronate hydro-lyase (2-dehydro-3-deoxy-D-gluconate-forming) | H2O + 2-dehydro-3-deoxy-D-gluconate <=> D-altronate | intracellular | 4.2.1.7 | PAGR_RS03000 [PAGR_g0579] | -
2-Dehydro-3-deoxy-D-gluconate:NAD+ 5-oxidoreductase | H(+) + NADH(2-) + 3-deoxy-D-glycero-hexo-2,5-diulosonate <=> 2-dehydro-3-deoxy-D-gluconate + NAD(+) | intracellular | 1.1.1.125, 1.1.1.127 | kduD [PAGR_g3613] | -
beta-D-glucuronoside glucuronosohydrolase | acceptor beta-D-glucuronoside + H2O <=> D-glucopyranuronate + a primary alcohol | intracellular | 3.2.1.31 | uidA [PAGR_g2524] | -
D-glucuronate aldose-ketose-isomerase | D-glucopyranuronate <=> D-fructuronate | intracellular | 5.3.1.12 | uxaC [PAGR_g0577] | -
ATP:D-xylulose 5-phosphotransferase | H(+) + D-xylulose 5-phosphate(2-) + ADP <=> ATP + D-Xylulose | intracellular | 2.7.1.17 | xylB [PAGR_g0052] or xylB [PAGR_g1371] | -
D-xylose aldose-ketose-isomerase | D-xylose <=> D-Xylulose | intracellular | 5.3.1.5 | xylA [PAGR_g0051] or PAGR_RS11425 [PAGR_g2235] | -
UTP:alpha-D-glucose-1-phosphate uridylyltransferase | H(+) + diphosphate(3-) + UDP-D-glucose(2-) <=> H(+) + UTP (3-) + alpha-D-glucose 1-phosphate(2-) | intracellular | 2.7.7.9 | galF [PAGR_g1535] or galU [PAGR_g1999] | -
D-Galacturonate aldose-ketose-isomerase | D-Tagaturonate <=> alpha-D-galacturonate | intracellular | 5.3.1.12 | uxaC [PAGR_g0577] | -
Poly(1,4-alpha-D-galacturonate) galacturonohydrolase | H2O + Pectate <=> alpha-D-galacturonate + Pectate | intracellular | 3.2.1.15, 3.2.1.67 | PAGR_RS15650 [PAGR_g3063] | -
Poly(1,4-alpha-D-galacturonate) glycanohydrolase | H2O + Pectate <=> alpha-D,alpha-D-digalacturonate + Pectate | intracellular | 3.2.1.15 | PAGR_RS15650 [PAGR_g3063] | -
5-Dehydro-4-deoxy-D-glucuronate ketol-isomerase | 5-dehydro-4-deoxy-D-glucuronate <=> 3-deoxy-D-glycero-hexo-2,5-diulosonate | intracellular | 5.3.1.17 | kduI [PAGR_g3612] | -

Genes: rpe, PAGR_RS15650, ulaD, PAGR_RS20105, uidA, araA, PAGR_RS11680, araD, PAGR_RS20115, dalD, xylB, xylA, PAGR_RS11425, galF, galU, PAGR_RS10250, uxaC, PAGR_RS21920, uxuA, PAGR_RS03000, PAGR_RS02995, yiaK, kduI, kduD, rhaB, rhaD, exaC

Subsystem: Pentose and glucuronate interconversions